4,5-dichlorocatechol degradation in an organism or community that the file does not name
Subsystem of GCA_002959915.1 (dienerlab/2026_strain_course), a genome-scale metabolic model of an organism or community that the file does not name. It holds 3 reactions and 1 gene.

- H+ + NADH + Maleylacetate → NAD + 3-Oxoadipate in the cytosol. 3-oxoadipate:NAD+ oxidoreductase (EC 1.3.1.32), encoded by PPDE01000006_1_64.
- H+ + NADPH + Maleylacetate → NADP + 3-Oxoadipate in the cytosol. 3-oxoadipate:NADP+ oxidoreductase (EC 1.3.1.32), encoded by PPDE01000006_1_64.
- H+ + NADH + 5-Methylmaleylacetate → NAD + 2-Methyl-3-oxoadipate in the cytosol. maleylacetate reductase (EC 1.3.1.32), encoded by PPDE01000006_1_64.